423212.4 (emmamglass/PATHGENN): genome-scale metabolic model of Legionella pneumophila 2300/99 Alcoy
File 423212.4.sbml in the GitHub repository emmamglass/PATHGENN.

The model has 1233 reactions, 1330 metabolites and 941 genes. Metabolites by compartment: cytosol 1286, extracellular 44.
The model file names no subsystems; reactions are grouped by the subsystem or pathway that their identifiers have in BiGG, VMH, KEGG or MetaCyc, so a group may be only a fragment of its pathway.

Subsystems (reactions, genes):
- Reactions with no subsystem: 107, 136
- Purine metabolism: 82, 91
- Pyrimidine metabolism: 70, 51
- Exchange and demand reactions: 45, 0
- Fatty acid biosynthesis: 39, 28
- Transport: 38, 0
- Arginine and proline metabolism: 31, 37
- Glycine, serine and threonine metabolism: 28, 31
- Glycolysis / Gluconeogenesis: 27, 38
- Glycerophospholipid metabolism: 24, 17
- Ubiquinone and other terpenoid-quinone biosynthesis: 24, 35
- Porphyrin and chlorophyll metabolism: 23, 24
- Alanine, aspartate and glutamate metabolism: 21, 33
- Phenylalanine metabolism: 21, 34
- Fatty acid elongation: 21, 12
- Valine, leucine and isoleucine degradation: 20, 25
- Cysteine and methionine metabolism: 20, 22
- Metabolism of xenobiotics by cytochrome P450: 20, 9
- Phenylalanine, tyrosine and tryptophan biosynthesis: 19, 28
- Amino sugar and nucleotide sugar metabolism: 18, 21
- Nicotinate and nicotinamide metabolism: 17, 27
- Pentose phosphate pathway: 17, 19
- Lipopolysaccharide biosynthesis: 16, 22
- Drug metabolism - other enzymes: 16, 16
- Folate biosynthesis: 16, 13
- Histidine metabolism: 15, 18
- Lysine biosynthesis: 13, 18
- Citrate cycle (TCA cycle): 13, 19
- One carbon pool by folate: 12, 11
- Vitamin B6 metabolism: 11, 11
- Fatty Acid Degradation: 11, 21
- Tryptophan metabolism: 11, 14
- Chlorocyclohexane and chlorobenzene degradation: 11, 10
- Thiamine metabolism: 11, 11
- Pantothenate and CoA biosynthesis: 11, 10
- Terpenoid backbone biosynthesis: 10, 9
- Pyruvate metabolism: 10, 14
- Glutathione metabolism: 10, 19
- Inositol phosphate metabolism: 9, 8
- Propanoate metabolism: 9, 10
- beta-Alanine metabolism: 9, 12
- Riboflavin metabolism: 9, 11
- Glyoxylate and dicarboxylate metabolism: 8, 20
- Chloroalkane and chloroalkene degradation: 8, 13
- Fructose and mannose metabolism: 8, 8
- Aminobenzoate degradation: 7, 10
- Benzoate degradation: 7, 9
- Biotin metabolism: 7, 11
- Methane metabolism: 7, 8
- Geraniol degradation: 7, 5
- Streptomycin biosynthesis: 7, 9
- Cyanoamino acid metabolism: 7, 5
- Peptidoglycan biosynthesis: 6, 8
- Selenocompound metabolism: 6, 18
- Glycerolipid metabolism: 6, 8
- Nitrogen metabolism: 6, 11
- Starch and sucrose metabolism: 6, 5
- Biosynthesis of 12-, 14- and 16-membered macrolides: 6, 2
- Tyrosine metabolism: 6, 9
- Steroid biosynthesis: 6, 3
- Limonene and pinene degradation: 5, 9
- Carotenoid biosynthesis: 5, 1
- Drug metabolism - cytochrome P450: 5, 10
- D-Glutamine and D-glutamate metabolism: 4, 8
- Sulfur metabolism: 4, 5
- Toluene degradation: 4, 6
- Lysine degradation: 4, 5
- Phenylpropanoid biosynthesis: 4, 3
- Valine, leucine and isoleucine biosynthesis: 4, 3
- D-Alanine metabolism: 4, 7
- Taurine and hypotaurine metabolism: 4, 6
- Nitrotoluene degradation: 4, 2
- Primary bile acid biosynthesis: 4, 1
- C5-Branched dibasic acid metabolism: 3, 3
- fatty acid beta-oxidation II (peroxisome): 3, 6
- Caprolactam degradation: 3, 7
- Biosynthesis of unsaturated fatty acids: 3, 9
- Synthesis and degradation of ketone bodies: 3, 3
- Fluorobenzoate degradation: 3, 6
- Pentose and glucuronate interconversions: 3, 3
- Tropane, piperidine and pyridine alkaloid biosynthesis: 3, 2
- alpha-Linolenic acid metabolism: 3, 1
- D-Arginine and D-ornithine metabolism: 3, 2
- Butanoate metabolism: 3, 4
- Monoterpenoid biosynthesis: 3, 1
- Styrene degradation: 2, 5
- molybdenum cofactor biosynthesis: 2, 4
- Ascorbate and aldarate metabolism: 2, 3
- Carbon fixation in photosynthetic organisms: 2, 2
- Galactose metabolism: 2, 4
- Sphingolipid metabolism: 2, 3
- Aminoacyl-tRNA biosynthesis: 2, 3
- Biosynthesis of type II polyketide products: 2, 1
- Naphthalene degradation: 2, 5
- Ether lipid metabolism: 2, 1
- capsaicin biosynthesis: 2, 0
- pyruvate fermentation to acetate and lactate I: 1, 9
- beta-alanine biosynthesis II: 1, 2
- S-methyl-5'-thioadenosine degradation III: 1, 1
- unsaturated, even numbered fatty acid beta-oxidation: 1, 2
- Glucosinolate biosynthesis: 1, 1
- cyanate degradation: 1, 6
- Polyketide sugar unit biosynthesis: 1, 1
- Insect hormone biosynthesis: 1, 1
- superpathway of cytosolic glycolysis (plants), pyruvate dehydrogenase and TCA cycle: 1, 4
- Steroid degradation: 1, 1
- Steroid hormone biosynthesis: 1, 2
- superpathway of seleno-compound metabolism: 1, 2
- Ethylbenzene degradation: 1, 1
- enterobacterial common antigen biosynthesis: 1, 3
- Retinol metabolism: 1, 5
- Kdo transfer to lipid IVA III (Chlamydia): 1, 2
- superpathway of (Kdo)2-lipid A biosynthesis: 1, 2
- Biosynthesis of ansamycins: 1, 1
- N-Glycan biosynthesis: 1, 2
- citrate lyase activation: 1, 1
- superpathway of ergosterol biosynthesis I: 1, 1
- Phosphonate and phosphinate metabolism: 1, 1
- acetyl-CoA fermentation to butanoate II: 1, 1
- glycerol degradation V: 1, 1
- Lipoic acid metabolism: 1, 1
- sulfide oxidation III (persulfide dioxygenase): 1, 1
- superpathway of phospholipid biosynthesis I (bacteria): 1, 0
- iron reduction and absorption: 1, 0
- L-lysine biosynthesis I: 1, 0
- L-leucine degradation I: 1, 0
- nitrite-dependent anaerobic methane oxidation: 1, 0
- assimilatory sulfate reduction II: 1, 0
- nitrogen fixation II (flavodoxin): 1, 0
- 1,3-propanediol biosynthesis (engineered): 1, 0

Biomass reaction Biomass Reaction: 0.4 Protein biosynthesis + 0.15 RNA transcription + 0.05 DNA replication + 0.05 Lipid + 0.2 Cofactor Pool + 20 H2O + 20 ATP => Biomass + 20 ADP + 20 Phosphate